AGORA2 Escherichia coli DEC3A: Naphthalene degradation
Organism: Escherichia coli DEC3A
5 reactions and 3 genes.

1. salicylate,NADH:oxygen oxidoreductase (HSNOOX), EC 1.14.13.1
   4-Hydroxymethylsalicylate + 2 H+ + NADH + O2 → 4-Hydroxymethylcatechol + CO2 + H2O + NAD+  (cytosol)
   Genes: WP_000170147.1

2. salicylate,NADH:oxygen oxidoreductase (MCREAOOX), EC 1.14.13.1
   2 H+ + m-Cresotic acid + NADH + O2 → 4-Methylcatechol + CO2 + H2O + NAD+  (cytosol)
   Genes: WP_000170147.1

3. Spore photoproduct lyase (EC 4.1.99.-) (NP2MSUCCS)
   2-Methylnaphthalene + Fumarate → Naphthyl-2-methyl-succinic acid  (cytosol)
   Genes: WP_001076997.1

4. Acetyl-CoA:acetoacetyl-CoA transferase, alpha subunit (EC 2.8.3.8) (SNCOAT), EC 2.8.3.-
   Naphthyl-2-methyl-succinic acid + Succinyl-CoA ⇌ Naphthyl-2-methyl-succinyl-CoA + Succinate  (cytosol)
   Genes: BD49_RS14685 and BD49_RS14685

5. salicylate,NADH:oxygen oxidoreductase (SNOOX), EC 1.14.13.1
   3-Methylsalicylate + 2 H+ + NADH + O2 → 3-Methylcatechol + CO2 + H2O + NAD+  (cytosol)
   Genes: WP_000170147.1

Genes: WP_000170147.1, WP_001076997.1, BD49_RS14685